A KEGG organism pathway
Organism: Prauserella marina (Prokaryotes > Bacteria > Actinomycetota > Prauserella)
Derived from the reference map by orthology, which does not show that the pathway is active here.

[Reaction sequence 1]
1) Sulfate => Adenylyl sulfate. ATP + Sulfate <=> Diphosphate + Adenylyl sulfate (R00529, EC 2.7.7.4). Catalysed by bifunctional enzyme CysN/CysC: BAY61_27575; sulfate adenylyltransferase subunit 1: BAY61_09020; sulfate adenylyltransferase subunit 2: BAY61_09025, BAY61_27580.
2) Adenylyl sulfate => 3'-Phosphoadenylyl sulfate. ATP + Adenylyl sulfate <=> ADP + 3'-Phosphoadenylyl sulfate (R00509, EC 2.7.1.25). Catalysed by bifunctional enzyme CysN/CysC: BAY61_27575.
3) 3'-Phosphoadenylyl sulfate => Sulfite. Thioredoxin + 3'-Phosphoadenylyl sulfate <=> Thioredoxin disulfide + Sulfite + Adenosine 3',5'-bisphosphate (R02021, EC 1.8.4.8). Catalysed by phosphoadenosine phosphosulfate reductase: BAY61_09030.
4) Sulfite => Hydrogen sulfide. Hydrogen sulfide + 6 Oxidized ferredoxin + 3 H2O <=> Sulfite + 6 Reduced ferredoxin + 6 H+ (R00859, EC 1.8.7.1). Catalysed by sulfite reductase (ferredoxin): BAY61_09035.

[Further reactions]
- Hydrogen sulfide => L-Cysteine. O-Acetyl-L-serine + Hydrogen sulfide <=> L-Cysteine + Acetate (R00897, EC 2.5.1.47). Catalysed by cysteine synthase: BAY61_02090, BAY61_17680.

Name of this pathway: Sulfur cycle - Prauserella marina
KEGG pathway pmad01320
Class: Pathway map

[Modules complete in this genome]
- Assimilatory sulfate reduction, sulfate => H2S (M00176)
